Reactions with no subsystem in Acinetobacter baumannii strain 480119.5
Subsystem of iCN718 strain model 480119.5, a genome-scale metabolic model of Acinetobacter baumannii strain 480119.5. It holds 67 reactions and 29 genes.

1. Mannose 1 phosphate guanylyltransferase, EC 2.7.7.13
   GTP C10H12N5O14P3 + H+ + D-Mannose 1-phosphate ⇌ GDP-D-mannose + Diphosphate  (cytosol)

2. EXOPOLYS
   2.794 DTDP-L-rhamnose + 0.265 GDP-D-mannose + 2.117 D-Glucose → 2.794 DTDP C10H13N2O11P2 + 0.265 UDP C9H11N2O12P2  (cytosol)

3. UMP kinase, EC 2.7.4.14, 2.7.4.22, 2.7.4.4
   ATP C10H12N5O13P3 + UMP C9H11N2O9P ⇌ ADP C10H12N5O10P2 + UDP C9H11N2O12P2  (cytosol)
   Genes: ABAYE2062 or ABAYE1577

4. Hydroxypyruvate isomerase, EC 5.3.1.22
   Hydroxypyruvate ⇌ 2-Hydroxy-3-oxopropanoate  (cytosol)
   Genes: ABAYE3188

5. L-aspartate oxidase, EC 1.4.3.16, 1.4.3.2
   L-Aspartate + H2O + O2 → Hydrogen peroxide + Ammonium + Oxaloacetate  (cytosol)
   Genes: ABAYE0935

6. Coproporphyrinogen oxidase (O2 required), EC 1.3.3.3
   Coproporphyrinogen III + 2 H+ + O2 → 2 CO2 + 2 H2O + Protoporphyrinogen IX  (cytosol)
   Genes: ABAYE0378

7. Acetate transporter
   Acetate [extracellular space] → Acetate [cytosol]

8. Inorganic phosphate exchange, diffusion
   Phosphate [cytosol] → Phosphate [extracellular space]
   Genes: ABAYE2820

9. 2-dehydro-3-deoxy-phosphogluconate aldolase, EC 4.1.3.16, 4.1.3.42
   4 Hydroxy 2 oxoglutarate C5H4O6 ⇌ Glyoxylate + Pyruvate  (cytosol)
   Genes: ABAYE3280

10. Glycolate dehydrogenase (NAD), EC 1.1.1.26, 1.1.1.29, 1.1.1.79
   Glyoxylate + H+ + Nicotinamide adenine dinucleotide - reduced ⇌ Glycolate C2H3O3 + Nicotinamide adenine dinucleotide  (cytosol)

11. Glycolate dehydrogenase (NADP), EC 1.1.1.79
   Glyoxylate + H+ + Nicotinamide adenine dinucleotide phosphate - reduced ⇌ Glycolate C2H3O3 + Nicotinamide adenine dinucleotide phosphate  (cytosol)

12. Methylisocitrate lyase, EC 4.1.3.30
   Methylisocitrate ⇌ Pyruvate + Succinate  (cytosol)
   Genes: ABAYE3793

13. Acetolactate synthase (step 2)
   2-(alpha-Hydroxyethyl)thiamine diphosphate + Pyruvate → (S)-2-Acetolactate + Thiamine diphosphate  (cytosol)
   Genes: (ABAYE2836 or ABAYE3239 or ABAYE3240) or ABAYE1030 or ABAYE0157 or (ABAYE1947 and ABAYE1948)

14. PDC
   2-(alpha-Hydroxyethyl)thiamine diphosphate ⇌ Acetaldehyde + Thiamine diphosphate  (cytosol)
   Genes: ABAYE1030

15. GGTP1
   5-l-glutamyl-peptide + Taurine C2H7NO3S → 5-l-glutamyl-taurine + Peptide  (cytosol)
   Genes: ABAYE2905

16. GGTP2
   5-l-glutamyl-peptide + Se-methylselenocysteine → Gamma-gamma-se-methylselenocysteine + Peptide  (cytosol)
   Genes: ABAYE2905

17. (3R)-3-Hydroxybutanoyl-CoA hydro-lyase, EC 4.2.1.55
   (R)-3-Hydroxybutyryl-CoA ⇌ Crotonoyl-CoA + H2O  (cytosol)
   Genes: ABAYE2836 or ABAYE3239 or ABAYE3240

18. Valine transaminase, EC 2.6.1.42, 2.6.1.6
   2-Oxoglutarate + L-Valine ⇌ 3-Methyl-2-oxobutanoate + L-Glutamate  (cytosol)
   Genes: ABAYE0483

19. PROTEIN
   0.488 L-Alanine + 0.281 L-Arginine + 0.229 L-Asparagine + 0.229 L-Aspartate + 40 ATP C10H12N5O13P3 + 0.087 L-Cysteine + 0.25 L-Glutamine + 0.25 L-Glutamate + 0.582 Glycine + 0.09 L-Histidine + 0.276 L-Isoleucine + 0.428 L-Leucine + 0.326 L-Lysine + 0.146 L-Methionine + 0.176 L-Phenylalanine + 0.21 L-Proline + 0.205 L-Serine + 0.241 L-Threonine + 0.054 L-Tryptophan + 0.131 L-Tyrosine + 0.402 L-Valine → 40 ADP C10H12N5O10P2 + 40 Phosphate + protein  (cytosol)

20. MTAM_1
   5-Formyltetrahydrofolate + 2 H+ ⇌ H2O + 5,10-Methenyltetrahydrofolate  (cytosol)

21. Sodium transport (uniport)
   Sodium [extracellular space] ⇌ Sodium [cytosol]

22. O2 transport  diffusion
   O2 [extracellular space] ⇌ O2 [cytosol]

23. Undecaprenyl diphosphate synthase, EC 2.5.1, 2.5.1.31, 2.5.1.
   Farnesyl diphosphate + 8 Isopentenyl diphosphate → 8 Diphosphate + Undecaprenyl diphosphate  (cytosol)

24. 4-(cytidine 5'-diphospho)-2-C-methyl-D-erythritol kinase, EC 2.7.1.148
   4-(cytidine 5'-diphospho)-2-C-methyl-D-erythritol + ATP C10H12N5O13P3 → 2-phospho-4-(cytidine 5'-diphospho)-2-C-methyl-D-erythritol + ADP C10H12N5O10P2 + H+  (cytosol)

25. Isopentenyl-diphosphate D-isomerase, EC 5.3.3.2
   Isopentenyl diphosphate → Dimethylallyl diphosphate  (cytosol)

26. 1-hydroxy-2-methyl-2-(E)-butenyl 4-diphosphate reductase (dmpp), EC 1.17.1.2
   1-hydroxy-2-methyl-2-(E)-butenyl 4-diphosphate + H+ + Nicotinamide adenine dinucleotide - reduced → Dimethylallyl diphosphate + H2O + Nicotinamide adenine dinucleotide  (cytosol)

27. ATP synthase (four protons for one ATP), EC 3.6.3.14
   ADP C10H12N5O10P2 [cytosol] + 4 H+ [extracellular space] + Phosphate [cytosol] ⇌ ATP C10H12N5O13P3 [cytosol] + H2O [cytosol] + 3 H+ [cytosol]

28. PYR5CD2
   1-Pyrroline-5-carboxylate + 2 H2O + Nicotinamide adenine dinucleotide phosphate → L-Glutamate + H+ + Nicotinamide adenine dinucleotide - reduced  (cytosol)

29. L arabinoase extracellular transport
   L-Arabinose [extracellular space] → L-Arabinose [cytosol]

30. D-galactose transport via ABC system, EC 3.6.3.17
   ATP C10H12N5O13P3 [cytosol] + D-Galactose [extracellular space] + H2O [cytosol] → ADP C10H12N5O10P2 [cytosol] + D-Galactose [cytosol] + H+ [cytosol] + Phosphate [cytosol]

31. Mannose transport via ABC transporter
   ATP C10H12N5O13P3 [cytosol] + H2O [cytosol] + D-Mannose [extracellular space] → ADP C10H12N5O10P2 [cytosol] + H+ [cytosol] + D-Mannose [cytosol] + Phosphate [cytosol]

32. Glycerol transport via channel
   Glycerol [cytosol] → Glycerol [extracellular space]

33. D xylose reversible transport
   D-Xylose [extracellular space] → D-Xylose [cytosol]

34. D-ribose transport via ABC system, EC 3.6.3.17
   ATP C10H12N5O13P3 [cytosol] + H2O [cytosol] + D-Ribose [extracellular space] → ADP C10H12N5O10P2 [cytosol] + H+ [cytosol] + Phosphate [cytosol] + D-Ribose [cytosol]

35. L-rhamnose transport (ATP-dependent)
   ATP C10H12N5O13P3 [cytosol] + H2O [cytosol] + L-Rhamnose [extracellular space] → ADP C10H12N5O10P2 [cytosol] + H+ [cytosol] + Phosphate [cytosol] + L-Rhamnose [cytosol]

36. D-aspartate transport, extracellular
   D-Aspartate [cytosol] → D-Aspartate [extracellular space]

37. Maltotriose transport via ABC system, EC 3.6.3
   ATP C10H12N5O13P3 [cytosol] + H2O [cytosol] + Maltotriose C18H32O16 [extracellular space] → ADP C10H12N5O10P2 [cytosol] + H+ [cytosol] + Maltotriose C18H32O16 [cytosol] + Phosphate [cytosol]

38. Inositol transport in via ABC transport
   ATP C10H12N5O13P3 [cytosol] + H2O [cytosol] + Myo-Inositol [extracellular space] → ADP C10H12N5O10P2 [cytosol] + H+ [cytosol] + Myo-Inositol [cytosol] + Phosphate [cytosol]

39. Propionate transport inout via proton symport
   H+ [extracellular space] + Propionate (n-C3:0) [extracellular space] → H+ [cytosol] + Propionate (n-C3:0) [cytosol]

40. D malate transport in via proton symport
   H+ [extracellular space] + D-Malate [extracellular space] → H+ [cytosol] + D-Malate [cytosol]

41. Pyruvate transport in via proton symport
   H+ [extracellular space] + Pyruvate [extracellular space] → H+ [cytosol] + Pyruvate [cytosol]

42. LACLt2
   L-Lactate [extracellular space] ⇌ L-Lactate [cytosol]
   Genes: ABAYE3799

43. 2-Oxobutanoate transport (transport mechanism unknown - evidence from biolog data)
   2-Oxobutanoate [extracellular space] ⇌ 2-Oxobutanoate [cytosol]

44. 2-Oxobutanoate formate lyase, EC 2.3.1, 2.3.1.54
   2-Oxobutanoate + Coenzyme A → Formate + Propanoyl-CoA  (cytosol)

45. GAR transformylase-T, EC 2.1.2, 2.1.2.-
   ATP C10H12N5O13P3 + Formate + N1-(5-Phospho-D-ribosyl)glycinamide → ADP C10H12N5O10P2 + N2-Formyl-N1-(5-phospho-D-ribosyl)glycinamide + H+ + Phosphate  (cytosol)
   Genes: ABAYE2179

46. FGFT
   N2-Formyl-N1-(5-phospho-D-ribosyl)glycinamide + 3 H+ + 5,6,7,8-Tetrahydrofolate → N1-(5-Phospho-D-ribosyl)glycinamide + H2O + 5,10-Methenyltetrahydrofolate  (cytosol)
   Genes: ABAYE0888 or ABAYE2179

47. Purine-nucleoside phosphorylase (Adenosine), EC 2.4.2.1
   Adenosine + Phosphate ⇌ Adenine + Alpha-D-Ribose 1-phosphate  (cytosol)
   Genes: ABAYE0062

48. Glycine oxidase, EC 1.4.3.19, 1.4.3.3
   Glycine + H2O + O2 → Glyoxylate + Hydrogen peroxide + Ammonium  (cytosol)
   Genes: ABAYE2910

49. HPOXR
   2 Hydrogen peroxide → 2 H2O + 2 O2  (cytosol)

50. Methyl cis aconitase
   2-Methylcitrate → Methylisocitrate  (cytosol)

51. 3-oxopropionyl-CoA:NAD+ oxidoreductase
   H+ + Malonyl CoA C24H33N7O19P3S + Nicotinamide adenine dinucleotide phosphate - reduced → 3-oxopropionyl-CoA + H2O + Nicotinamide adenine dinucleotide phosphate  (cytosol)

52. 3-hydroxypropionyl-CoA:NADP+ oxidoreductase, EC 1.1.1.-
   3-oxopropionyl-CoA + H+ + Nicotinamide adenine dinucleotide phosphate - reduced → 3-Hydroxypropionyl-CoA + Nicotinamide adenine dinucleotide phosphate  (cytosol)

53. Citrate lyase, EC 4.1.3.6
   Citrate → Acetate + Oxaloacetate  (cytosol)

54. GLCD
   D-Glucose + Nicotinamide adenine dinucleotide phosphate → D-Gluconate + Nicotinamide adenine dinucleotide phosphate - reduced  (cytosol)
   Genes: ABAYE0351

55. ARApts
   Phosphoenolpyruvate [cytosol] + D-Xylose [extracellular space] → Pyruvate [cytosol] + D-Xylulose 5-phosphate [cytosol]

56. XYLpts
   D-Xylose [extracellular space] → D-Xylulose 5-phosphate [cytosol]

57. Nitrite transport, extracellular
   Nitrite [extracellular space] → Nitrite [cytosol]
   Genes: ABAYE1150 or ABAYE1725 or ABAYE1768 or ABAYE1785

58. DNA
   4.4 ATP C10H12N5O13P3 + 0.987 DATP C10H12N5O12P3 + 0.631 DCTP C9H12N3O13P3 + 0.631 DGTP C10H12N5O13P3 + 0.987 DTTP C10H13N2O14P3 → 4.4 ADP C10H12N5O10P2 + 4.4 Phosphate + 3.237 Diphosphate  (cytosol)

59. Dna sink transport reaction
   →

60. RNA
   2.045 ATP C10H12N5O13P3 + 0.686 CTP C9H12N3O14P3 + 0.92 GTP C10H12N5O14P3 + 0.689 UTP C9H11N2O15P3 → 1.25 ADP C10H12N5O10P2 + 1.25 Phosphate + 3.091 Diphosphate + RNA c  (cytosol)

61. CAV
   0.163 Coenzyme A + 0.159 Flavin adenine dinucleotide oxidized + 0.274 FMN C17H19N4O9P + 0.405 Menaquinone 8 + 0.188 Nicotinamide adenine dinucleotide + 0.168 Nicotinamide adenine dinucleotide phosphate + 0.739 Pyridoxine + 0.281 5,6,7,8-Tetrahydrofolate → Cav c  (cytosol)

62. PHOSPHOLIPID
   0.12 2-Acyl-sn-glycero-3-phosphoethanolamine (n-C16:0) + 0.168 Cardiolipin (tetrahexadecanoyl, n-C16:0) + 0.548 Phosphatidylethanolamine (dihexadecanoyl, n-C16:0) + 0.302 Phosphatidylglycerol (dihexadecanoyl, n-C16:0) → Phospholipid c  (cytosol)

63. LIPIDS
   0.157 Beta hydroxy dodecanoic acid + 0.058 Decanoyl acyl carrier protein + 0.185 Dodecanoyl-ACP + 0.067 Heptadecanoyl-ACP + 0.06 Heptadecenoyl-ACP + 1.082 Hexanoyl acyl carrier protein + 0.74 Hexadecenoyl-ACP + 0.032 Octanoyl acyl carrier protein + 1.443 Octadecenoyl-ACP + 0.012 Pentadecanoyl-ACP + 0.013 Tetradecanoyl-ACP → 3.692 Acyl carrier protein + Lipids c  (cytosol)

64. LPS_1
   0.079 Beta hydroxy dodecanoic acid + 0.071 Beta hydroxy tetradecanoic acid + 0.037 Dodecanoyl-ACP + 0.018 DTDP-L-rhamnose + 0.821 D-Glucose + 0.014 Hexanoyl acyl carrier protein + 0.182 3-Deoxy-D-manno-2-octulosonate + 0.009 Octanoyl acyl carrier protein + 0.008 Octadecenoyl-ACP + 0.255 UDP N acetyl D galactosamine C17H25N3O17P2 + 0.365 UDP-N-acetyl-D-glucosamine + 0.656 UDPgalactose → 0.068 Acyl carrier protein + 0.068 DTDP C10H13N2O11P2 + Lps c + 1.276 UDP C9H11N2O12P2  (cytosol)

65. 5-methyltetrahydropteroyltriglutamate methyltransferase
   S-Adenosyl-L-homocysteine + H+ + 5 Methyltetrahydropteroyltri L glutamate C25H36N8O12 → S-Adenosyl-L-methionine + Tetrahydropteroyltri L glutamate C24H34N8O12  (cytosol)

66. ABAH
   2-Octaprenyl-3-methyl-6-methoxy- 1,4-benzoquinol + S-Adenosyl-L-methionine ⇌ S-Adenosyl-L-homocysteine + H+ + Ubiquinone-8  (cytosol)
   Genes: ABAYE3834

67. Homocysteine S-methyltransferase, EC 2.1.1, 2.1.1.10
   S-Adenosyl-L-methionine + L-Homocysteine → S-Adenosyl-L-homocysteine + H+ + L-Methionine  (cytosol)
   Genes: ABAYE2871

Genes: ABAYE3188, ABAYE3793, ABAYE2062, ABAYE1577, ABAYE0935, ABAYE0378, ABAYE2820, ABAYE3280, ABAYE2905, ABAYE1030, ABAYE2836, ABAYE3239, ABAYE3240, ABAYE0483, ABAYE0888, ABAYE2179, ABAYE0157, ABAYE1947, ABAYE1948, ABAYE3799, ABAYE0062, ABAYE3834, ABAYE2871, ABAYE2910, ABAYE0351, ABAYE1150, ABAYE1725, ABAYE1768, ABAYE1785